One subsystem of Gut microbiome atlas model msp_0287, a genome-scale metabolic model of Alistipes ihumii (metagenomic species pangenome msp_0287): 15 reactions.
The model file names no subsystems; reactions are grouped by the subsystem or pathway that their identifiers have in BiGG, VMH, KEGG or MetaCyc, so a group may be only a fragment of its pathway.

1. 5,6,7,8-Tetrahydrofolate:NAD+ oxidoreductase, EC 1.5.1.3
   NADH + H+ + Dihydrofolate → NAD + Tetrahydrofolate  (cytosol)

2. dihydrofolate reductase, EC 1.5.1.3
   2 NADP + Tetrahydrofolate → 2 NADPH + 2 H+ + Folate  (cytosol)

3. 5,6,7,8-Tetrahydrofolate:NAD+ oxidoreductase, EC 1.5.1.3
   2 NAD + Tetrahydrofolate ⇌ 2 NADH + 2 H+ + Folate  (cytosol)

4. 5,6,7,8-Tetrahydrofolate:NADP+ oxidoreductase, EC 1.5.1.3
   NADPH + H+ + Dihydrofolate → NADP + Tetrahydrofolate  (cytosol)

5. 5,10-methylenetetrahydrofolate:NADP+ oxidoreductase, EC 1.5.1.5
   NADP + 5-10-Methylenetetrahydrofolate ⇌ NADPH + 5-10-Methenyltetrahydrofolate  (cytosol)

6. 5,10-Methenyltetrahydrofolate 5-hydrolase(decyclizing), EC 3.5.4.9, 6.3.4.3
   H2O + 5-10-Methenyltetrahydrofolate ⇌ H+ + 10-Formyltetrahydrofolate  (cytosol)

7. 10-formyltetrahydrofolate:NADP+ oxidoreductase, EC 1.5.1.6
   H2O + NADP + 10-Formyltetrahydrofolate → NADPH + CO2 + H+ + Tetrahydrofolate  (cytosol)

8. 10-Formyltetrahydrofolate:L-methionyl-tRNA N-formyltransferase, EC 2.1.2.9
   10-Formyltetrahydrofolate + L-Methionyl-tRNA → H+ + Tetrahydrofolate + N-Formylmethionyl-tRNA  (cytosol)

9. S-Aminomethyldihydrolipoylprotein:(6S)-tetrahydrofolate, EC 2.1.2.10
   H2O + 5-10-Methenyltetrahydrofolate ⇌ H+ + 5-Formyltetrahydrofolate  (cytosol)

10. 5-Formyltetrahydrofolate cyclo-ligase (ADP-forming), EC 6.3.3.2
   ATP + 5-Formyltetrahydrofolate → ADP + Phosphate + 5-10-Methenyltetrahydrofolate  (cytosol)

11. rxn03005, EC 2.1.2.2
   H2O + 5-10-Methenyltetrahydrofolate + GAR → 2 H+ + Tetrahydrofolate + N-Formyl-GAR  (cytosol)

12. 5-methyltetrahydrofolate:NADP+ oxidoreductase, EC 1.5.1.20, 1.7.99.5
   NADPH + H+ + 5-10-Methylenetetrahydrofolate → NADP + 5-Methyltetrahydrofolate  (cytosol)

13. Dihydrofolate:NAD+ oxidoreductase, EC 1.5.1.3
   NAD + Dihydrofolate → NADH + H+ + Folate  (cytosol)

14. Dihydrofolate:NADP+ oxidoreductase, EC 1.5.1.3
   NADP + Dihydrofolate → NADPH + H+ + Folate  (cytosol)

15. 5-methyltetrahydrofolate:NAD+ oxidoreductase, EC 1.5.1.20
   NADH + H+ + 5-10-Methylenetetrahydrofolate → NAD + 5-Methyltetrahydrofolate  (cytosol)

Subsystem: One carbon pool by folate